# Cardiolipin Biosynthesis CL(8:0/14:0/i-15:0/i-21:0) (SMP0674696)

Organism: Rattus norvegicus
Category: Metabolite Pathway / Metabolic
Propagated by homology from SMP0230413

## Description
Cardiolipin (CL) is an important component of the inner mitochondrial membrane where it constitutes about 20% of the total lipid composition. It is essential for the optimal function of numerous enzymes that are involved in mitochondrial energy metabolism (Wikipedia). Cardiolipin biosynthesis occurs mainly in the mitochondria, but there also exists an alternative synthesis route for CDP-diacylglycerol that takes place in the endoplasmic reticulum. This second route may supplement this pathway. All membrane-localized enzymes are coloured dark green in the image. First, dihydroxyacetone phosphate (or glycerone phosphate) from glycolysis is used by the cytosolic enzyme glycerol-3-phosphate dehydrogenase [NAD(+)] to synthesize sn-glycerol 3-phosphate. Second, the mitochondrial outer membrane enzyme glycerol-3-phosphate acyltransferase esterifies an acyl-group to the sn-1 position of sn-glycerol 3-phosphate to form 1-acyl-sn-glycerol 3-phosphate (lysophosphatidic acid or LPA). Third, the enzyme 1-acyl-sn-glycerol-3-phosphate acyltransferase converts LPA into phosphatidic acid (PA or 1,2-diacyl-sn-glycerol 3-phosphate) by esterifying an acyl-group to the sn-2 position of the glycerol backbone. PA is then transferred to the inner mitochondrial membrane to continue cardiolipin synthesis. Fourth, magnesium-dependent phosphatidate cytidylyltransferase catalyzes the conversion of PA into CDP-diacylglycerol. Fifth, CDP-diacylglycerol--glycerol-3-phosphate 3-phosphatidyltransferase synthesizes phosphatidylglycerophosphate (PGP). Sixth, phosphatidylglycerophosphatase and protein-tyrosine phosphatase dephosphorylates PGP to form phosphatidylglycerol (PG). Last, cardiolipin synthase catalyzes the synthesis of cardiolipin by transferring a phosphatidyl group from a second CDP-diacylglycerol to PG. It requires a divalent metal cation cofactor.

## References
PMID 15057822, PMID 22673903, PMID 15489334, PMID 15632090